Clostridium_innocuum_HFG2 (aitorres2/Analysis-of-Metabolic-Interactions-in-a-Synthetic-Consortium-Including-Butyrogenic-Gut-Microbes): mitochondrial NADPH production (yeast)
Organism: [Clostridium] innocuum
26 reactions and 2 genes.

reaction | equation | compartment | EC | gene rule | PMID
ATP:NADH 2'-phosphotransferase | ATP + NADH -> H+ + ADP + NADPH | cytosol | 2.7.1.86, 2.7.1.96 | contig_56_81467_82234 | -
2,5-dioxopentanoate:NADP+ 5-oxidoreductase | H2O + NADP + 2,5-Dioxopentanoate <-> 2 H+ + 2-Oxoglutarate + NADPH | cytosol | 1.2.1.3, 1.1.1.70 | contig_9_55984_54689 | -
Acetaldehyde:NAD+ oxidoreductase | H2O + NAD + Acetaldehyde -> 2 H+ + NADH + Acetate | cytosol | 1.2.1.3, 1.1.1.70 | contig_9_55984_54689 | -
3-aminopropanal:NAD+ oxidoreductase | 2 H+ + NADH + beta-Alanine <-> H2O + NAD + 3-Aminopropanal | cytosol | 1.2.1.3, 1.1.1.70 | contig_9_55984_54689 | -
D-Glyceraldehyde:NAD+ oxidoreductase | H2O + NAD + D-Glyceraldehyde -> 2 H+ + NADH + Glycerate | cytosol | 1.2.1.3, 1.1.1.70 | contig_9_55984_54689 | -
4-Aminobutyraldehyde:NAD+ oxidoreductase | H2O + NADP + 4-Aminobutanal -> 2 H+ + NADPH + GABA | cytosol | 1.2.1.3, 1.1.1.70 | contig_9_55984_54689 | -
4-aminobutanal:NAD+ 1-oxidoreductase | H2O + NAD + 4-Aminobutanal -> 2 H+ + NADH + GABA | cytosol | 1.2.1.3, 1.1.1.70 | contig_9_55984_54689 | -
Indole-3-acetaldehyde:NAD+ oxidoreductase | H2O + NAD + Indoleacetaldehyde <-> 2 H+ + NADH + Indoleacetate | cytosol | 1.2.1.3, 1.1.1.70 | contig_9_55984_54689 | -
2-Propyn-1-al:NAD+ oxidoreductase | H2O + NAD + 2-Propyn-1-al <-> 2 H+ + NADH + Propynoate | cytosol | 1.2.1.3, 1.1.1.70 | contig_9_55984_54689 | -
D-Glucuronolactone:NAD+ oxidoreductase | 2 H2O + NAD + Glucurone -> 3 H+ + NADH + D-Glucarate | cytosol | 1.2.1.3, 1.1.1.70 | contig_9_55984_54689 | -
4-Trimethylammoniobutanal:NAD+ 1-oxidoreductase | H2O + NAD + 4-Trimethylammoniobutanal <-> 2 H+ + NADH + gamma-butyrobetaine | cytosol | 1.2.1.3, 1.1.1.70 | contig_9_55984_54689 | -
3,4-Dihydroxyphenylacetaldehyde:NAD+ oxidoreductase | H2O + NAD + Protocatechuatealdehyde <-> 2 H+ + NADH + Homoprotocatechuate | cytosol | 1.2.1.3, 1.1.1.70 | contig_9_55984_54689 | -
(S)-Methylmalonate semialdehyde:NAD+ oxidoreductase | H2O + NAD + 3-Oxo-2-methylpropanoate <-> 2 H+ + NADH + Methylmalonate | cytosol | 1.2.1.3, 1.1.1.70 | contig_9_55984_54689 | -
Imidazole acetaldehyde:NAD+ oxidoreductase | H2O + NAD + Imidazole acetaldehyde <-> 2 H+ + NADH + 4-Imidazoleacetate | cytosol | 1.2.1.3, 1.1.1.70 | contig_9_55984_54689 | -
3alpha,7alpha-Dihydroxy-5beta-cholestan-26-al:NAD+ oxidoreductase | H2O + NAD + 3alpha,7alpha-Dihydroxy-5beta-cholestan-26-al <-> 2 H+ + NADH + 3alpha,7alpha-Dihydroxy-5beta-cholestanate | cytosol | 1.2.1.3, 1.1.1.70 | contig_9_55984_54689 | -
3,4-Dihydroxymandelaldehyde:NAD+ oxidoreductase | H2O + NAD + 3,4-Dihydroxymandelaldehyde <-> 2 H+ + NADH + Dihydroxymandelic acid | cytosol | 1.2.1.3, 1.1.1.70 | contig_9_55984_54689 | -
3-Methoxy-4-hydroxyphenylglycolaldehyde:NAD+ oxidoreductase | H2O + NAD + 3-Methoxy-4-hydroxyphenylglycolaldehyde <-> 2 H+ + NADH + Vanillylmandelic acid | cytosol | 1.2.1.3, 1.1.1.70 | contig_9_55984_54689 | -
5-Hydroxyindoleacetaldehyde:NAD+ oxidoreductase | H2O + NAD + 5-Hydroxyindoleacetaldehyde <-> 2 H+ + NADH + 5-Hydroxyindoleacetate | cytosol | 1.2.1.3, 1.1.1.70 | contig_9_55984_54689 | -
N4-Acetylaminobutanal:NAD+ oxidoreductase | H2O + NAD + N4-Acetylaminobutanal <-> 2 H+ + NADH + 4-Acetamidobutanoate | cytosol | 1.2.1.3, 1.1.1.70 | contig_9_55984_54689 | -
Chloroacetaldehyde:NAD+ oxidoreductase | H2O + NAD + 2-Chloroethanal <-> 2 H+ + NADH + Chloroacetic acid | cytosol | 1.2.1.3, 1.1.1.70 | contig_9_55984_54689 | -
Aldehyde:NAD+ oxidoreductase | H2O + NAD + Perillaldehyde <-> 2 H+ + NADH + Perillic acid | cytosol | 1.2.1.3, 1.1.1.70 | contig_9_55984_54689 | -
1-octanal dehydrogenase (NAD+) | H2O + NAD + octanal <-> 2 H+ + NADH + octanoate | cytosol | 1.2.1.3, 1.1.1.70 | contig_9_55984_54689 | -
fatty aldehyde dehydrogenase | H2O + NAD + 1-Octanal <-> 2 H+ + NADH + octanoate | cytosol | 1.2.1.3, 1.1.1.70 | contig_9_55984_54689 | -
aldehyde dehydrogenase, putative / antiquitin, putative | H2O + NADP + Acetaldehyde -> 2 H+ + NADPH + Acetate | cytosol | 1.2.1.3, 1.1.1.70 | contig_9_55984_54689 | -
3-Butyn-1-al:NAD+ oxidoreductase | H2O + NAD + 3-Butyn-1-al <-> 2 H+ + NADH + 3-Butynoate | cytosol | 1.2.1.3, 1.1.1.70 | contig_9_55984_54689 | -
ALDEHYDE DEHYDROGENASE | H2O + NAD + 2-Oxopropanal -> 2 H+ + Pyruvate + NADH | cytosol | 1.2.1.3, 1.1.1.70 | contig_9_55984_54689 | -

Genes: contig_56_81467_82234, contig_9_55984_54689